2-Oxocarboxylic acid metabolism - Onthophagus taurus (bull-headed dung beetle)
KEGG pathway otu01210
Organism: Onthophagus taurus (bull-headed dung beetle) (Eukaryotes > Animals > Insects > Coleoptera)
Genes are placed on KEGG's reference pathway by orthology. The organism may not use every step.
Class: Pathway map

2-Oxocarboxylic acids, also called 2-oxo acids and alpha-keto acids, are the most elementary set of metabolites that includes pyruvate (2-oxopropanoate), 2-oxobutanoate, oxaloacetate (2-oxosuccinate) and 2-oxoglutarate. This diagram illustrates the architecture of chain extension and modification reaction modules for 2-oxocarboxylic acids. The chain extension module RM001 is a tricarboxylic pathway where acetyl-CoA derived carbon is used to extend the chain length by one. The chain modification modules RM002 (including RM032) and RM033, together with a reductive amination step (RC00006 or RC00036), generate basic and branched-chain amino acids, respectively. The modification module RM030 is used in the biosynthesis of glucosinolates, a class of plant secondary metabolites, for conversion to oxime followed by addition of thio-glucose moiety. Furthermore, the chain extension from 2-oxoadipate to 2-oxosuberate is followed by coenzyme B biosynthesis in methonogenic archaea.

Citrate cycle, first carbon oxidation, oxaloacetate => 2-oxoglutarate (module M00010, complete in this genome):
Step 1: Oxaloacetate + Acetyl-CoA => Citrate. Citrate + CoA <=> Acetyl-CoA + H2O + Oxaloacetate (R00351, EC 2.3.3.1). Catalysed by citrate synthase: 111416838, 111416842.
Step 2: Citrate => Isocitrate. Citrate <=> cis-Aconitate + H2O (R01325, EC 4.2.1.3). Catalysed by aconitate hydratase: mAcon1 (111421427), 111427669. Then: Isocitrate <=> cis-Aconitate + H2O (R01900, EC 4.2.1.3). Catalysed by aconitate hydratase: mAcon1, 111427669. Alternatively: Citrate <=> Isocitrate (R01324, EC 4.2.1.3). Catalysed by aconitate hydratase: mAcon1, 111427669.
Step 3: Isocitrate => 2-Oxoglutarate. Isocitrate + NADP+ <=> Oxalosuccinate + NADPH + H+ (R01899, EC 1.1.1.42). Catalysed by isocitrate dehydrogenase: 111414061, Idh (111417359), 111427402. Then: Oxalosuccinate <=> 2-Oxoglutarate + CO2 (R00268, EC 1.1.1.42). Catalysed by isocitrate dehydrogenase: 111414061, Idh, 111427402. Alternatively: Isocitrate + NADP+ <=> 2-Oxoglutarate + CO2 + NADPH + H+ (R00267, EC 1.1.1.42). Catalysed by isocitrate dehydrogenase: 111414061, Idh, 111427402. Alternatively: Isocitrate + NAD+ <=> 2-Oxoglutarate + CO2 + NADH + H+ (R00709, EC 1.1.1.41). Catalysed by isocitrate dehydrogenase (NAD+): 111413947, Idh3a (111414469), 111425162, Idh3b (111427379).

Further reactions:
- 3-Methyl-2-oxobutanoic acid <=> L-Valine. L-Valine + 2-Oxoglutarate <=> 3-Methyl-2-oxobutanoic acid + L-Glutamate (R01214, EC 2.6.1.42). Catalysed by branched-chain amino acid aminotransferase: Bcat (111413669).
- (S)-3-Methyl-2-oxopentanoic acid <=> L-Isoleucine. L-Isoleucine + 2-Oxoglutarate <=> (S)-3-Methyl-2-oxopentanoic acid + L-Glutamate (R02199, EC 2.6.1.42). Catalysed by branched-chain amino acid aminotransferase: Bcat.
- N-Acetylornithine => L-Ornithine. N-Acetylornithine + H2O <=> Acetate + L-Ornithine (R00669, EC 3.5.1.14). Catalysed by aminoacylase: 111421048.
- 2-Oxoglutarate <=> L-Glutamate. L-Alanine + 2-Oxoglutarate <=> Pyruvate + L-Glutamate (R00258, EC 2.6.1.2). Catalysed by alanine transaminase: 111428571, 111428646.
- Links 2-Oxoglutarate + L-Phenylalanine and L-Glutamate + Phenylpyruvate. L-Phenylalanine + 2-Oxoglutarate <=> Phenylpyruvate + L-Glutamate (R00694, EC 2.6.1.1). Catalysed by aspartate aminotransferase, cytoplasmic: Got1 (111417846), 111422407; aspartate aminotransferase, mitochondrial: 111417213, 111426273, Got2 (111427818).
- Links 2-Oxoglutarate + L-Tyrosine and L-Glutamate + 3-(4-Hydroxyphenyl)pyruvate. L-Tyrosine + 2-Oxoglutarate <=> 3-(4-Hydroxyphenyl)pyruvate + L-Glutamate (R00734, EC 2.6.1.1). Catalysed by aspartate aminotransferase, cytoplasmic: Got1, 111422407; aspartate aminotransferase, mitochondrial: 111417213, 111426273, Got2.
- 2-Oxoglutarate => Succinyl-CoA. 2-Oxoglutarate + CoA + NAD+ <=> Succinyl-CoA + CO2 + NADH + H+ (R08549, EC 1.2.1.105). Catalysed by 2-oxoglutarate dehydrogenase E1 component: 111414724, 111417186; dihydrolipoyl dehydrogenase: 111429238; 2-oxoglutarate dehydrogenase E2 component (dihydrolipoamide succinyltransferase): 111422818.
- 2-Oxoadipate => Glutaryl-CoA. 2-Oxoadipate + CoA + NAD+ <=> Glutaryl-CoA + CO2 + NADH + H+ (R01933, EC 1.2.1.-). Catalysed by dihydrolipoyl dehydrogenase: 111429238; 2-oxoglutarate dehydrogenase E2 component (dihydrolipoamide succinyltransferase): 111422818.
- 2-Oxoadipate <=> L-2-Aminoadipate. L-2-Aminoadipate + 2-Oxoglutarate <=> 2-Oxoadipate + L-Glutamate (R01939, EC 2.6.1.39). Catalysed by kynurenine/2-aminoadipate aminotransferase: 111425370.
- Pyruvate => Acetyl-CoA. Pyruvate + CoA + NAD+ <=> Acetyl-CoA + CO2 + NADH + H+ (R00209, EC 1.2.1.104). Catalysed by pyruvate dehydrogenase E1 component subunit alpha: 111422866, 111426056; pyruvate dehydrogenase E1 component subunit beta: Pdhb (111428449), 111429422; dihydrolipoyl dehydrogenase: 111429238; pyruvate dehydrogenase E2 component (dihydrolipoyllysine-residue acetyltransferase): muc (111426530).
- 3-Methyl-2-oxobutanoic acid => 2-Methylpropanoyl-CoA. 3-Methyl-2-oxobutanoic acid + CoA + NAD+ <=> 2-Methylpropanoyl-CoA + CO2 + NADH + H+ (R01210, EC 1.2.1.25). Catalysed by 2-oxoisovalerate dehydrogenase E1 component subunit alpha: BckdhA (111422278); 2-oxoisovalerate dehydrogenase E1 component subunit beta: BckdhB (111414453); dihydrolipoyl dehydrogenase: 111429238; 2-oxoisovalerate dehydrogenase E2 component (dihydrolipoyl transacylase): Dbct (111413877).
- 2-Oxobutanoate <=> (S)-2-Aminobutanoate. (S)-2-Aminobutanoate + 2-Oxoglutarate <=> 2-Oxobutanoate + L-Glutamate (R10991, EC 2.6.1.42). Catalysed by branched-chain amino acid aminotransferase: Bcat.
- 2-Oxobutanoate <=> (S)-2-Aminobutanoate. L-Alanine + 2-Oxobutanoate <=> Pyruvate + (S)-2-Aminobutanoate (R10992, EC 2.6.1.44). Catalysed by alanine-glyoxylate transaminase / (R)-3-amino-2-methylpropionate-pyruvate transaminase: 111421259.
- (S)-3-Methyl-2-oxopentanoic acid => (S)-2-Methylbutanoyl-CoA. (S)-3-Methyl-2-oxopentanoic acid + CoA + NAD+ <=> (S)-2-Methylbutanoyl-CoA + CO2 + NADH + H+ (R03171, EC 1.2.1.25). Catalysed by 2-oxoisovalerate dehydrogenase E1 component subunit alpha: BckdhA; 2-oxoisovalerate dehydrogenase E1 component subunit beta: BckdhB; dihydrolipoyl dehydrogenase: 111429238; 2-oxoisovalerate dehydrogenase E2 component (dihydrolipoyl transacylase): Dbct.
- Oxaloacetate <=> L-Aspartate. L-Aspartate + 2-Oxoglutarate <=> Oxaloacetate + L-Glutamate (R00355, EC 2.6.1.1). Catalysed by aspartate aminotransferase, cytoplasmic: Got1, 111422407; aspartate aminotransferase, mitochondrial: 111417213, 111426273, Got2.
- 4-Methyl-2-oxopentanoate <=> L-Leucine. L-Leucine + 2-Oxoglutarate <=> 4-Methyl-2-oxopentanoate + L-Glutamate (R01090, EC 2.6.1.42). Catalysed by branched-chain amino acid aminotransferase: Bcat.
- 4-Methyl-2-oxopentanoate => 3-Methylbutanoyl-CoA. 4-Methyl-2-oxopentanoate + CoA + NAD+ <=> 3-Methylbutanoyl-CoA + CO2 + NADH + H+ (R01651, EC 1.2.1.25). Catalysed by 2-oxoisovalerate dehydrogenase E1 component subunit alpha: BckdhA; 2-oxoisovalerate dehydrogenase E1 component subunit beta: BckdhB; dihydrolipoyl dehydrogenase: 111429238; 2-oxoisovalerate dehydrogenase E2 component (dihydrolipoyl transacylase): Dbct.
- L-Alanine <=> Pyruvate. L-Alanine + Glyoxylate <=> Pyruvate + Glycine (R00369, EC 2.6.1.44). Catalysed by alanine-glyoxylate transaminase / (R)-3-amino-2-methylpropionate-pyruvate transaminase: 111421259; alanine-glyoxylate transaminase / serine-glyoxylate transaminase / serine-pyruvate transaminase: 111427147.
- Links 2-Oxo-5-methylthiopentanoic acid and Homomethionine. 2-Oxo-5-methylthiopentanoic acid + L-Amino acid <=> Homomethionine + 2-Oxo acid (R08622, EC 2.6.1.-). Catalysed by branched-chain amino acid aminotransferase: Bcat.
- Links 2-Oxo-6-methylthiohexanoic acid and Dihomomethionine. 2-Oxo-6-methylthiohexanoic acid + L-Amino acid <=> Dihomomethionine + 2-Oxo acid (R08626, EC 2.6.1.-). Catalysed by branched-chain amino acid aminotransferase: Bcat.

Modules complete in this genome:
- Citrate cycle, first carbon oxidation, oxaloacetate => 2-oxoglutarate (M00010)
- Citrate cycle, second carbon oxidation, 2-oxoglutarate => oxaloacetate (M00011)
- Pyruvate oxidation, pyruvate => acetyl-CoA (M00307)

Related pathways:
- Citrate cycle (TCA cycle); Arginine biosynthesis; Alanine, aspartate and glutamate metabolism; Glycine, serine and threonine metabolism; Cysteine and methionine metabolism; Valine, leucine and isoleucine biosynthesis; Lysine degradation; Pyruvate metabolism; Propanoate metabolism
